One subsystem of 2702.333 (emmamglass/bacterialvaginosis_interactions), a genome-scale metabolic model of Gardnerella vaginalis: 3 reactions and 3 genes.
The model file names no subsystems; reactions are grouped by the subsystem or pathway that their identifiers have in BiGG, VMH, KEGG or MetaCyc, so a group may be only a fragment of its pathway.
Identifiers like gva:HMPREF0424_0902 are KEGG genes, often of other species, which seem to stand in for this genome's matching genes.

1. Transketolase, Putative, EC 2.2.1.1
   D-fructose-6-phosphate + Glyceraldehyde3-phosphate <-> D-Xylulose5-phosphate + D-Erythrose4-phosphate  (cytosol)
   Genes: gva:HMPREF0424_0902

2. Sedoheptulose 1,7-Bisphosphate D-Glyceraldehyde-3-Phosphate-Lyase, EC 4.1.2.-, 4.1.2.13
   Glycerone-phosphate + D-Erythrose4-phosphate <-> Sedoheptulose 1,7-bisphosphate  (cytosol)
   Genes: gva:HMPREF0424_0114

3. D-fructose-6-phosphate D-erythrose-4-phosphate-lyase (adding phosphate, acetyl-phosphate-forming), EC 4.1.2.22
   6-O-phosphonato-beta-D-fructofuranose + Phosphate -> H2O + Acetylphosphate + D-Erythrose4-phosphate  (cytosol)
   Genes: gva:HMPREF0424_0625

Subsystem: Carbon fixation in photosynthetic organisms